Cardiolipin Biosynthesis CL(10:0/15:1(11Z)/16:1(9Z)/25:0) (PW004953)

Organism: Saccharomyces cerevisiae S288C
Source: YMDB

Reactions of these enzymes among the pathway's metabolites
1. PA(10:0/15:1(11Z)) + Hydrogen Ion + Cytidine triphosphate => Pyrophosphate + CDP-DG(10:0/15:1(11Z)); enzyme: Phosphatidate cytidylyltransferase (CDS1), Phosphatidate cytidylyltransferase, mitochondrial (TAM41)
2. CDP-DG(10:0/15:1(11Z)) + Glycerol 3-phosphate => PGP(16:0/16:0) + Hydrogen Ion + Cytidine monophosphate; enzyme: CDP-diacylglycerol--glycerol-3-phosphate 3-phosphatidyltransferase (PGS1)
3. PGP(16:0/16:0) + water => phosphate + PG(16:0/16:0); enzyme: Phosphatidylglycerophosphatase GEP4, mitochondrial (GEP4)
4. PG(16:0/16:0) + CDP-DG(16:1(9Z)/25:0) => Cytidine monophosphate + Hydrogen Ion + CL(10:0/15:1(11Z)/16:1(9Z)/25:0); enzyme: Cardiolipin synthase (CRD1)
5. CL(10:0/15:1(11Z)/16:1(9Z)/25:0) => 1-MLCL(0:0/16:0/16:0/16:0); enzyme: Cld1p (N1P9W4)
6. 2-MLCL(16:0/16:0/16:0/0:0) => CL(10:0/15:1(11Z)/16:1(9Z)/25:0); enzyme: Taz1p (N1NWI7)

Proteins
Probable 1-acyl-sn-glycerol-3-phosphate acyltransferase (SLC1, YDL052C, P33333); Glycerol-3-phosphate O-acyltransferase 1 (GPT1, YBL011W, P32784); Glycerol-3-phosphate O-acyltransferase 2 (GPT2, YKR067W, P36148); Lysophospholipid acyltransferase (ALE1, YOR175C, Q08548); CDP-diacylglycerol--glycerol-3-phosphate 3-phosphatidyltransferase (PGS1, YCL004W, P25578); Phosphatidate cytidylyltransferase (CDS1, YBR029C, P38221); Cardiolipin synthase (CRD1, YDL142C, Q07560); Lipase 5 (TGL5, YOR081C, Q12043); Lipase 4 (TGL4, YKR089C, P36165); Phosphatidylglycerophosphatase GEP4, mitochondrial (GEP4, YHR100C, P38812); Taz1p (N1NWI7); Cld1p (N1P9W4); Mitochondrial distribution and morphology protein 35 (MDM35, YKL053C-A, O60200); Mitochondrial distribution and morphology protein 10 (MDM10, YAL010C, P18409); Maintenance of mitochondrial morphology protein 1 (MMM1, YLL006W, P41800); Mitochondrial distribution and morphology protein 34 (MDM34, YGL219C, P53083); Phosphatidate cytidylyltransferase, mitochondrial (TAM41, YGR046W, P53230); Protein UPS1, mitochondrial (UPS1, YLR193C, Q05776); Lysophosphatidic acid:oleoyl-CoA acyltransferase 1 (LOA1, YPR139C, Q06508); Mitochondrial distribution and morphology protein 12 (MDM12, YOL009C, Q92328)

Metabolites
Coenzyme A; Glycerol 3-phosphate; Pyrophosphate; LPA(16:0/0:0); Cytidine triphosphate; Palmityl-CoA; Dihydroxyacetone phosphate; Cytidine monophosphate; NADPH; NADP; hexadec-2-enoyl-CoA; palmitoyl-CoA; hydron; water; phosphate; PA(16:0/16:1(9Z)); CL(10:0/15:1(11Z)/16:1(9Z)/25:0); 1-MLCL(0:0/16:0/16:0/16:0); 2-MLCL(16:0/16:0/16:0/0:0); CDP-DG(10:0/15:1(11Z)); CDP-DG(16:1(9Z)/25:0); PA(10:0/15:1(11Z)); PGP(16:0/16:0); PG(16:0/16:0); Glycerone phosphate